Valine, leucine and isoleucine biosynthesis in Bacteroidales bacterium UBA3681
Subsystem of 1950498.0 (lanl/friendlyNets), a genome-scale metabolic model of Bacteroidales bacterium UBA3681. It holds 11 reactions and 18 genes.
The model file names no subsystems; reactions are grouped by the subsystem or pathway that their identifiers have in BiGG, VMH, KEGG or MetaCyc, so a group may be only a fragment of its pathway.

- H2O + Acetyl-CoA + 3-Methyl-2-oxobutanoate => 2-Isopropylmalate + CoA + H+ in the cytosol. acetyl-CoA:3-methyl-2-oxobutanoate C-acetyltransferase (thioester-hydrolysing, carboxymethyl-forming) (EC 2.3.3.13, 4.1.3.12), encoded by MDA3821383.1.
- 2-Isopropylmalate <=> H2O + 2-Isopropylmaleate in the cytosol. 2-Isopropylmalate hydro-lyase (EC 4.2.1.33), encoded by MDA3822714.1 or MDA3823048.1 or ((MDA3822714.1 or MDA3823048.1) and (MDA3823047.1 or MDA3822713.1 or MDA3824228.1 or MDA3824230.1)) or MDA3823047.1 or MDA3822713.1 or MDA3824228.1 or MDA3824230.1.
- 3-Isopropylmalate <=> 2-Isopropylmaleate + H2O in the cytosol. 3-Isopropylmalate hydro-lyase (EC 4.2.1.33), encoded by MDA3822714.1 or MDA3823048.1 or ((MDA3822714.1 or MDA3823048.1) and (MDA3823047.1 or MDA3822713.1 or MDA3824228.1 or MDA3824230.1)) or MDA3823047.1 or MDA3822713.1 or MDA3824228.1 or MDA3824230.1.
- 2,3-Dihydroxy-3-methylvalerate + NADP <=> (R)-3-Hydroxy-3-methyl-2-oxopentanoate + NADPH + H+ in the cytosol. (R)-2,3-Dihydroxy-3-methylpentanoate:NADP+ oxidoreductase (isomerizing) (EC 1.1.1.86), encoded by MDA3824013.1.
- NAD + 3-Isopropylmalate <=> 2-isopropyl-3-oxosuccinate + NADH + H+ in the cytosol. 3-Isopropylmalate:NAD+ oxidoreductase (EC 1.1.1.85), encoded by MDA3822196.1 or MDA3822716.1 or MDA3821971.1.
- H+ + 2-isopropyl-3-oxosuccinate => CO2 + 4MOP in the cytosol. 2-Oxo-4-methyl-3-carboxypentanoate decarboxylation, no gene assigned.
- 2,3-Dihydroxy-3-methylvalerate => H2O + 3MOP in the cytosol. (R)-2,3-Dihydroxy-3-methylpentanoate hydro-lyase (EC 4.2.1.9), encoded by MDA3821355.1 or MDA3821848.1.
- NADH + CO2 + 2-Oxobutyrate <=> D-erythro-3-Methylmalate + NAD in the cytosol. (2R,3S)-3-methylmalate:NAD+ oxidoreductase (EC 1.1.1.85), encoded by MDA3822196.1 or MDA3822716.1 or MDA3821971.1.
- NADP + 2,3-Dihydroxy-isovalerate <=> 2-Oxo-3-hydroxyisovalerate + NADPH + H+ in the cytosol. (R)-2,3-Dihydroxy-3-methylbutanoate:NADP+ oxidoreductase (isomerizing) (EC 1.1.1.86), encoded by MDA3824013.1.
- H2O + Pyruvate + Acetyl-CoA => D-Citramalate + CoA + H+ in the cytosol. rxn05109 (EC 2.3.1.182), encoded by MDA3822715.1.
- Pyruvate + H+ + 2-Oxobutyrate => 2-Aceto-2-hydroxybutanoate + CO2 in the cytosol. pyruvate:2-oxobutanoate acetaldehydetransferase (decarboxylating) (EC 2.2.1.6), encoded by MDA3824012.1 or MDA3821356.1 or MDA3821849.1 or MDA3824011.1.